Ubiquinone and other terpenoid-quinone biosynthesis in Aggregatibacter actinomycetemcomitans
Subsystem of 714.700 (emmamglass/ProbioticsAndWomensHealth), a genome-scale metabolic model of Aggregatibacter actinomycetemcomitans. It holds 25 reactions and 29 genes.
The model file names no subsystems; reactions are grouped by the subsystem or pathway that their identifiers have in BiGG, VMH, KEGG or MetaCyc, so a group may be only a fragment of its pathway.
The model names genes by KEGG entries, such as aat:D11S_1804. These are probably homologs, not this organism's own genes.

1. Tyrosine Transaminase (rxn37937_c), EC 2.6.1.1, 2.6.1.5, 2.6.1.57
   2-Oxoglutarate + L-Tyrosine ⇌ L-Glutamate + p-hydroxyphenylpyruvate  (cytosol)
   Genes: aat:D11S_1804 or aao:ANH9381_1687 or aah:CF65_02757

2. 4-Hydroxyphenylpyruvate:Oxygen Oxidoreductase (Hydroxylating,Decarboxylating) (rxn01827_c), EC 1.13.11.27
   O2 + p-hydroxyphenylpyruvate → Homogentisate + CO2  (cytosol)

3. S-Adenosyl-L-Methionine:3-(All-Trans-Octaprenyl)Benzene-1,2-Diol 2-O-Methyltransferase (rxn03395_c), EC 2.1.1.222
   2-Octaprenyl-6-hydroxyphenol + S-Adenosyl-L-methionine ⇌ 2-Octaprenyl-6-methoxyphenol + S-Adenosyl-homocysteine + H+  (cytosol)
   Genes: chn:A605_06570 or byl:A4V09_09960 or cste:H3L98_03040 or sphm:G432_17560

4. R05614 (rxn32357_c), EC 2.1.1.64
   S-Adenosyl-L-methionine + 2-Octaprenyl-3-methyl-5-hydroxy-6-methoxy-1,4-benzoquinone ⇌ S-Adenosyl-homocysteine + Ubiquinone-8 + 3 H+  (cytosol)
   Genes: chn:A605_06570 or byl:A4V09_09960 or cste:H3L98_03040 or sphm:G432_17560

5. S-Adenosyl-L-Methionine:3-Polyprenylcatechol 1-O-Methyltransferase; (rxn33220_c), EC 2.1.1.-, 2.1.1.222
   3-Polyprenylcatechol + S-Adenosyl-L-methionine ⇌ 2-Polyprenyl-6-methoxyphenol + S-Adenosyl-homocysteine + H+  (cytosol)
   Genes: chn:A605_06570 or byl:A4V09_09960 or cste:H3L98_03040 or sphm:G432_17560

6. R08781 (rxn15785_c), EC 2.1.1.114, 2.1.1.64
   S-Adenosyl-L-methionine + 2-Polyprenyl-3-methyl-5-hydroxy-6-methoxy-1,4-benzoquinone ⇌ S-Adenosyl-homocysteine + Q  (cytosol)
   Genes: chn:A605_06570 or byl:A4V09_09960 or cste:H3L98_03040 or sphm:G432_17560

7. R08774 (rxn15783_c), EC 2.1.1.201
   2-Polyprenyl-6-methoxy-1,4-benzoquinone + S-Adenosyl-L-methionine ⇌ 2-Polyprenyl-3-methyl-6-methoxy-1,4-benzoquinone + S-Adenosyl-homocysteine + H+  (cytosol)
   Genes: mev:Metev_0759 or mac:MA_2537 or asip:AQUSIP_07490 or nhl:Nhal_3597

8. S-Adenosyl-L-Methione:Demethylmenaquinone Methyltransferase (rxn06831_c), EC 2.1.1.163
   2dmmq7 + S-Adenosyl-L-methionine ⇌ S-Adenosyl-homocysteine + H+ + mql7  (cytosol)
   Genes: mev:Metev_0759 or mac:MA_2537 or asip:AQUSIP_07490 or nhl:Nhal_3597

9. S-adenosyl-L-methione:demethylmenaquinol methyltransferase (rxn16584_c), EC 2.1.1.163
   Demethylmenaquinol + S-Adenosyl-L-methionine ⇌ S-Adenosyl-homocysteine + H+ + Menaquinol  (cytosol)
   Genes: mev:Metev_0759 or mac:MA_2537 or asip:AQUSIP_07490 or nhl:Nhal_3597

10. Nadh:Menaquinone Oxidoreductase (rxn11156_c), EC 1.6.5.2
   mql7 + NADH + H+ ⇌ Menaquinol + NAD  (cytosol)
   Genes: bcz:BCE33L3128 or dgi:Desgi_2643 or aao:ANH9381_2043 or aao:ANH9381_0638

11. R08775 (rxn15784_c), EC 1.14.13.-
   O2 + 2-Polyprenyl-3-methyl-6-methoxy-1,4-benzoquinone + NADPH ⇌ 2-Polyprenyl-3-methyl-5-hydroxy-6-methoxy-1,4-benzoquinone + H2O + NADP  (cytosol)
   Genes: aaz:ADJ80_10735

12. Menf (rxn19940_c), EC 5.4.4.2, 5.4.99.6
   Chorismate ⇌ Isochorismate  (cytosol)
   Genes: aat:D11S_2018

13. Sephchc Synthase (rxn17648_c), EC 2.2.1.9
   2-Oxoglutarate + H+ + Isochorismate → CO2 + 2-Succinyl-5-enolpyruvyl-6-hydroxy-3-cyclohexene-1-carboxylate  (cytosol)
   Genes: aao:ANH9381_0204

14. 5-Enolpyruvoyl-6-Hydroxy-2-Succinylcyclohex-3-Ene-1-Carboxylate Pyruvate-Lyase [(1R,6R)-6-Hydroxy-2-Succinylcyclohexa-2,4-Diene-1-Carboxylate-Forming] (rxn25492_c), EC 4.2.99.20
   2-Succinyl-5-enolpyruvyl-6-hydroxy-3-cyclohexene-1-carboxylate → SHCHC + Pyruvate  (cytosol)
   Genes: aao:ANH9381_0205

15. (1R,6R)-6-hydroxy-2-succinylcyclohexa-2,4-diene-1-carboxylate hydrolyase (2-succinylbenzoate-forming) (rxn20471_c), EC 4.2.1.113
   SHCHC → Succinylbenzoate + H2O  (cytosol)
   Genes: aap:NT05HA_0092 or aao:ANH9381_0281

16. O-Succinylbenzoate:CoA ligase (AMP-forming) (rxn02831_c), EC 6.2.1.26
   Succinylbenzoate + ATP + CoA → Succinylbenzoyl-CoA + PPi + AMP + H+  (cytosol)
   Genes: aao:ANH9381_1986

17. Naphthoate Synthase (rxn32673_c), EC 4.1.3.36
   Succinylbenzoyl-CoA + H+ ⇌ 1,4-Dihydroxy-2-naphthoyl-CoA + H2O  (cytosol)
   Genes: aao:ANH9381_0284

18. 1,4-dihydroxy-2-naphthoyl-CoA hydrolase (rxn25494_c), EC 3.1.2.28
   H2O + 1,4-Dihydroxy-2-naphthoyl-CoA → CoA + H+ + 1-4-Dihydroxy-2-naphthoate  (cytosol)
   Genes: aao:ANH9381_1945

19. rxn04673 (rxn04673_c), EC 2.5.1.-
   1-4-Dihydroxy-2-naphthoate + Phytyl diphosphate → Demethylphylloquinone + CO2 + PPi + 2 H+  (cytosol)
   Genes: aao:ANH9381_0240

20. rxn04674 (rxn04674_c), EC 2.1.1.163
   Demethylphylloquinone + S-Adenosyl-L-methionine → Vitamin K1 + S-Adenosyl-homocysteine + H+  (cytosol)
   Genes: mev:Metev_0759 or mac:MA_2537 or asip:AQUSIP_07490 or nhl:Nhal_3597

21. rxn03397_c, EC 2.1.1.201
   2-Octaprenyl-6-methoxy-1,4-benzoquinone + S-Adenosyl-L-methionine → 2-Octaprenyl-3-methyl-6-methoxy-1,4-benzoquinone + S-Adenosyl-homocysteine + H+  (cytosol)
   Genes: mev:Metev_0759 or mac:MA_2537 or asip:AQUSIP_07490 or nhl:Nhal_3597

22. 2-Octaprenyl-3-Methyl-6-Methoxy-1,4-Benzoquinone ,Nadph2:Oxygen Oxidoreductase (rxn04139_c), EC 1.14.13.-
   2-Octaprenyl-3-methyl-6-methoxy-1,4-benzoquinone + NADPH + O2 + 3 H+ → 2-Octaprenyl-3-methyl-5-hydroxy-6-methoxy-1,4-benzoquinone + H2O + NADP  (cytosol)
   Genes: aaz:ADJ80_10735

23. R07501 (rxn23797_c), EC 2.1.1.-, 2.1.1.295
   2-Methyl-6-phytylquinol + S-Adenosyl-L-methionine → 2,3-Dimethyl-5-phytylquinol + S-Adenosyl-homocysteine + H+  (cytosol)
   Genes: vap:Vapar_5778

24. 4-Hydroxybenzoyl-CoA hydrolase (rxn00965_c), EC 3.1.2.23
   4-Hydroxybenzoyl-CoA + H2O → 4-Hydroxybenzoate + CoA + H+  (cytosol)
   Genes: pbm:CL52_13830 or halu:HUG12_20460

25. chorismate pyruvate-lyase (4-hydroxybenzoate-forming) (rxn00966_c), EC 4.1.3.40
   Chorismate → Pyruvate + 4-Hydroxybenzoate  (cytosol)
   Genes: aat:D11S_1456

Genes: aaz:ADJ80_10735, aat:D11S_1804, aao:ANH9381_1687, aah:CF65_02757, chn:A605_06570, byl:A4V09_09960, cste:H3L98_03040, sphm:G432_17560, aat:D11S_2018, bcz:BCE33L3128, dgi:Desgi_2643, aao:ANH9381_2043, aao:ANH9381_0638, aao:ANH9381_0284, aao:ANH9381_0205, aao:ANH9381_0204, aap:NT05HA_0092, aao:ANH9381_0281, mev:Metev_0759, mac:MA_2537, asip:AQUSIP_07490, nhl:Nhal_3597, vap:Vapar_5778, aao:ANH9381_0240, aao:ANH9381_1986, pbm:CL52_13830, halu:HUG12_20460, aat:D11S_1456, aao:ANH9381_1945